One subsystem of AGORA2 Klebsiella pneumoniae pneumoniae MGH78578, a genome-scale metabolic model of Klebsiella pneumoniae pneumoniae MGH78578, version 2.01: 17 reactions and 17 genes.
Reactions are grouped by the subsystem they have in other AGORA2 strains.

reaction | equation | compartment | EC | gene rule | PMID
D-Fructose 1-Phosphate D-Glyceraldehyde-3-Phosphate-Lyase | D-Fructose 1-phosphate ⇌ Dihydroxyacetone phosphate + D-Glyceraldehyde | cytoplasm | 4.1.2.13 | 272620.3.peg.3359 or 272620.3.peg.351 | -
L-fuculose 1-phosphate aldolase | L-Fuculose 1-phosphate ⇌ Dihydroxyacetone phosphate + (S)-lactaldehyde | cytoplasm | 4.1.2.17 | 272620.3.peg.3154 | -
Rhamnulose-1-phosphate aldolase | L-Rhamnulose 1-phosphate ⇌ Dihydroxyacetone phosphate + (S)-lactaldehyde | cytoplasm | 4.1.2.19 | 272620.3.peg.4253 | -
L-fucose isomerase | L-fucose ⇌ L-fuculose | cytoplasm | 5.3.1.25 | 272620.3.peg.3156 | -
L-fuculokinase | ATP + L-fuculose → ADP + L-Fuculose 1-phosphate + H+ | cytoplasm | 2.7.1.51 | 272620.3.peg.3157 | -
Hexokinase (D-Mannose:ATP) | ATP + D-Mannose → ADP + H+ + D-Mannose 6-phosphate | cytoplasm | 2.7.1.1, 2.7.1.7 | - | -
Mannose-6-Phosphate Isomerase | D-Mannose 6-phosphate ⇌ D-Fructose 6-phosphate | cytoplasm | 5.3.1.8 | 272620.3.peg.1519 | -
mannitol-1-phosphate 5-dehydrogenase | D-Mannitol 1-phosphate + NAD+ ⇌ D-Fructose 6-phosphate + H+ + NADH | cytoplasm | 1.1.1.17 | 272620.3.peg.3983 | -
sorbitol-6-phosphate dehydrogenase | NAD+ + D-Sorbitol 6-phosphate ⇌ D-Fructose 6-phosphate + H+ + NADH | cytoplasm | 1.1.1.140 | 272620.3.peg.3040 or 272620.3.peg.4425 | -
Alpha-galactosidase (EC 3.2.1.22) | H2O + mannotriose (beta-1,4) ⇌ D-Galactose + Melibiose | cytoplasm | 3.2.1.22 | 272620.3.peg.4245 or 272620.3.peg.4524 | -
L-rhamnose isomerase | L-Rhamnose ⇌ L-Rhamnulose | cytoplasm | 5.3.1.14 | 272620.3.peg.4254 | -
rhamnulokinase | ATP + L-Rhamnulose → ADP + H+ + L-Rhamnulose 1-phosphate | cytoplasm | 2.7.1.5 | 272620.3.peg.4255 | -
D-Sorbitol Dehydrogenase (D-Fructose Producing) | NAD+ + D-glucitol → D-Fructose + H+ + NADH | cytoplasm | 1.1.1.14, 1.1.1.15 | - | -
Hexokinase (D-Fructose:ATP) | ATP + D-Fructose → ADP + D-Fructose 6-phosphate + H+ | cytoplasm | 2.7.1.1, 2.7.1.4 | - | -
xylose isomerase | D-glucose ⇌ D-Fructose | cytoplasm | 5.3.1.5 | 272620.3.peg.3970 or 272620.3.peg.4736 | -
D-Sorbitol oxidoreductase | NADP+ + D-glucitol ⇌ H+ + NADPH + L-Sorbose | cytoplasm | - | - | -
L-sorbose 1-phosphate reductase | NADPH + L-Sorbose 1-phosphate ⇌ NADP+ + D-Sorbitol 6-phosphate | cytoplasm | 1.1.1.- | 272620.3.peg.4420 | -

Genes: 272620.3.peg.3359, 272620.3.peg.351, 272620.3.peg.3156, 272620.3.peg.3157, 272620.3.peg.3154, 272620.3.peg.3983, 272620.3.peg.1519, 272620.3.peg.4245, 272620.3.peg.4524, 272620.3.peg.4254, 272620.3.peg.4255, 272620.3.peg.4253, 272620.3.peg.3040, 272620.3.peg.4425, 272620.3.peg.4420, 272620.3.peg.3970, 272620.3.peg.4736

Subsystem: Fructose and mannose metabolism